119857.297 (emmamglass/PATHGENN): Tyrosine metabolism
Organism: Francisella tularensis subsp. holarctica
3 reactions and 5 genes.
The model file names no subsystems; reactions are grouped by the subsystem or pathway that their identifiers have in BiGG, VMH, KEGG or MetaCyc, so a group may be only a fragment of its pathway.
Gene identifiers with a prefix, such as ftc:DA46_321, appear to be sequence matches in KEGG and can belong to other species.

reaction | equation | compartment | EC | gene rule | PMID
3,4-Dihydroxyphenylglycolaldehyde Reductase | 3,4-Dihydroxymandelaldehyde + NADH + H+ <=> 3,4-Dihydroxyphenylethyleneglycol + NAD | cytosol | 1.1.1.1 | ftc:DA46_321 or ftn:FTN_0409 or ftm:FTM_0472 | -
5-Carboxymethyl-2-Hydroxymuconate Delta2,Delta4-2-Oxo,Delta3-Isomerase | 5-Carboxymethyl-2-hydroxymuconate <=> 5-Carboxy-2-oxohept-3-enedioate | cytosol | 5.3.3.10 | nba:CUN60_02350 | -
3-Fumarylpyruvate Fumarylhydrolase | 3-Fumarylpyruvate + H2O => Pyruvate + H+ + Fumarate | cytosol | 3.7.1.-, 3.7.1.20, 3.7.1.5 | aswu:HUW51_13045 | -